Empty model structure (CompBtBs/COBRAxy): ['L-cysteine exchange']
Organism: an organism or community that the file does not name
1 reaction.

Boundary reactions, extracellular, both ways: cysteinex.